AGORA2 Helicobacter pylori Rif1: Glycine, serine, alanine, and threonine metabolism
Organism: Helicobacter pylori Rif1
13 reactions and 12 genes.
Reactions are grouped by the subsystem they have in other AGORA2 strains.

- L-2-amino-3-oxobutanoic acid + H+ => ammonioacetone + CO2 in the cytoplasm. L-2-amino-3-oxobutanoate decarboxylation (spontaneous) (EC 1.1.1.381), encoded by C695_RS03300.
- L-aspartate + ATP => 4-Phospho-L-aspartate + ADP in the cytoplasm. aspartate kinase, irreversible, encoded by 1234365.3.1290.peg.
- L-Aspartate 4-semialdehyde + NADP+ + phosphate <=> 4-Phospho-L-aspartate + H+ + NADPH in the cytoplasm. aspartate-semialdehyde dehydrogenase (EC 1.2.1.11), encoded by 1234365.3.1251_2.peg.
- Choline + NAD+ => betaine aldehyde + H+ + NADH in the cytoplasm. choline dehydrogenase (EC 1.1.1.-, 1.1.1.1), encoded by C695_RS05670.
- L-homoserine + NAD+ <=> L-Aspartate 4-semialdehyde + H+ + NADH in the cytoplasm. homoserine dehydrogenase (NADH) (EC 1.1.1.3), encoded by 1234365.3.856.peg.
- L-homoserine + NADP+ <=> L-Aspartate 4-semialdehyde + H+ + NADPH in the cytoplasm. homoserine dehydrogenase (NADPH) (EC 1.1.1.3), encoded by 1234365.3.856.peg.
- ATP + L-homoserine => ADP + H+ + O-phosphonato-L-homoserine(2-) in the cytoplasm. homoserine kinase (EC 2.7.1.39), encoded by 1234365.3.1102_6.peg.
- H2O + O-phosphonato-L-homoserine(2-) => phosphate + L-threonine in the cytoplasm. Threonine Synthase (EC 4.2.3.1), encoded by 1234365.3.102.peg.
- 3-phosphonatooxypyruvate(3-) + L-glutamate => 2-Oxoglutarate + O-Phospho-L-serine in the cytoplasm. Phosphoserine Transaminase (EC 2.6.1.52), encoded by 1234365.3.767_2.peg.
- H2O + O-Phospho-L-serine => phosphate + L-serine in the cytoplasm. Phosphoserine Phosphatase (L-Serine) (EC 3.1.3.3), encoded by 1234365.3.684_4.peg.
- Hydrogen sulfide + L-serine => L-cysteine + H2O in the cytoplasm. L-Serine hydro-lyase (adding homocysteine), encoded by C695_RS00565.
- L-serine + 5,6,7,8-Tetrahydrofolate <=> Glycine + H2O + 5,10-Methylenetetrahydrofolate in the cytoplasm. Glycine Hydroxymethyltransferase, Reversible (EC 2.1.2.1), encoded by 1234365.3.193.peg.
- Glycine + H+ + Lipoylprotein => S-Aminomethyldihydrolipoylprotein + CO2 in the cytoplasm. glycine-cleavage complex (EC 1.4.4.2), encoded by WP_000712480.1.